PC9.15_draft (dr-richard-barker/Myco_tissue_RNAseq): Histidine metabolism
Organism: an organism or community that the file does not name
11 reactions and 16 genes.
The model file names no subsystems; reactions are grouped by the subsystem or pathway that their identifiers have in BiGG, VMH, KEGG or MetaCyc, so a group may be only a fragment of its pathway.

reaction | equation | compartment | EC | gene rule | PMID
1-(5-phospho-D-ribosyl)-ATP:diphosphate phospho-alpha-D-ribosyl-transferase | ATP + PRPP -> Phosphoribosyl-ATP + PPi + H+ | cytosol | 2.4.2.17 | KAJ8692010.1 | -
Phosphoribosyl-ATP pyrophosphohydrolase | H2O + Phosphoribosyl-ATP -> Phosphoribosyl-AMP + PPi + 2 H+ | cytosol | 3.6.1.31 | KAJ8698383.1 | -
1-(5-phospho-D-ribosyl)-AMP 1,6-hydrolase | H2O + Phosphoribosyl-AMP <-> phosphoribosylformiminoaicar-phosphate | cytosol | 3.5.4.19 | KAJ8698383.1 | -
N-(5'-Phospho-D-ribosylformimino)-5-amino-1- (5''-phospho-D-ribosyl)-4-imidazolecarboxamide ketol-isomerase | phosphoribosylformiminoaicar-phosphate <-> phosphoribulosylformimino-AICAR-phosphate | cytosol | 5.3.1.16 | KAJ8697855.1 | -
Imidazole-glycerol-3-phosphate synthase | phosphoribulosylformimino-AICAR-phosphate + L-Glutamine -> L-Glutamate + H+ + D-erythro-imidazol-glycerol-phosphate + AICAR | cytosol | 2.4.2.-, 4.1.3.-, 4.3.2.10 | KAJ8702518.1 | -
5-Amino-2-oxopentanoate:2-oxoglutarate aminotransferase | 2-Oxoglutarate + L-histidinol-phosphate <-> imidazole acetol-phosphate + L-Glutamate | cytosol | 2.6.1.9 | KAJ8701638.1 | -
D-erythro-1-(Imidazol-4-yl)glycerol 3-phosphate hydro-lyase | D-erythro-imidazol-glycerol-phosphate -> H2O + imidazole acetol-phosphate | cytosol | 4.2.1.19 | KAJ8699480.1 or KAJ8699481.1 | -
L-Histidinol-phosphate phosphohydrolase | L-histidinol-phosphate + H2O -> Phosphate + L-Histidinol | cytosol | 3.1.3.15 | KAJ8696700.1 or KAJ8696701.1 | -
L-Histidinol:NAD+ oxidoreductase | NAD + L-Histidinol <-> NADH + H+ + L-Histidinal | cytosol | 1.1.1.23 | KAJ8698383.1 | -
L-Histidinal:NAD+ oxidoreductase | L-Histidinal + H2O + NAD <-> NADH + 2 H+ + L-Histidine | cytosol | 1.1.1.23 | KAJ8698383.1 | -
Imidazole acetaldehyde:NAD+ oxidoreductase | Imidazole acetaldehyde + H2O + NAD <-> 4-Imidazoleacetate + NADH + 2 H+ | cytosol | 1.2.1.3 | KAJ8689677.1 or KAJ8689691.1 or KAJ8689692.1 or KAJ8693843.1 or KAJ8696414.1 or KAJ8696415.1 or KAJ8698209.1 | -

Genes: KAJ8692010.1, KAJ8698383.1, KAJ8696700.1, KAJ8696701.1, KAJ8701638.1, KAJ8699480.1, KAJ8699481.1, KAJ8689677.1, KAJ8689691.1, KAJ8689692.1, KAJ8693843.1, KAJ8696414.1, KAJ8696415.1, KAJ8698209.1, KAJ8702518.1, KAJ8697855.1